One subsystem of S16_minglc_871_04-11-2021 (andreas-wagner-uzh/community-assembly-2022), a genome-scale metabolic model of an organism or community that the file does not name: 10 reactions.
The model file names no subsystems; reactions are grouped by the subsystem or pathway that their identifiers have in BiGG, VMH, KEGG or MetaCyc, so a group may be only a fragment of its pathway.

reaction | equation | compartment | EC | gene rule | PMID
1-(5-Phospho-D-ribosyl)-5-amino-4-imidazolecarboxylate carboxy-lyase | 5aizc <=> CO2 + air | cytosol | - | - | -
dATP:pyruvate O2-phosphotransferase | Pyruvate + dATP <=> Phosphoenolpyruvate + dadp | cytosol | - | - | -
IDP diphosphohydrolase | H2O + IDP => Phosphate + imp | cytosol | - | - | -
rxn01375 | H2O + adprib => AMP + Ribose 1-phosphate | cytosol | - | - | -
(S)(+)-Allantoin racemase | (S)-(+)-allantoin <=> (R)-Allantoin | cytosol | - | - | -
Adenine aminohydrolase | H2O + Adenine => NH3 + HYXN | cytosol | - | - | -
P1,P4-Bis(5'-nucleosyl)-tetraphosphate nucleotidohydrolase | GTP + GMP => H2O + gp4g | cytosol | - | - | -
3'-Phosphoadenylylsulfate nucleotidohydrolase | H2O + 3-phosphoadenylylsulfate => Adenosine 3-5-bisphosphate + Sulfate | cytosol | - | - | -
allantoate amidinohydrolase (decarboxylating) | H2O + alltt => CO2 + NH3 + Ureidoglycine | cytosol | - | - | -
Adenosine aminohydrolase | H2O + adn <=> NH3 + ins | cytosol | - | - | -

Subsystem: Purine metabolism